One subsystem of Path2Models BMID000000140825, a genome-scale metabolic model of Selenomonas sputigena (strain ATCC 35185 / DSM 20758 / VPI D19B-28): 16 reactions and 21 genes.
The model assigns no subsystems; reactions are grouped by the KEGG pathway of their KEGG reaction, so a group may be only a fragment of its pathway. Arrows are two-way because the pipeline did not curate directions.

1. 1-Deoxy-D-xylulose-5-phosphate pyruvate-lyase (carboxylating), EC 2.2.1.7
   H(+) + pyruvate + D-glyceraldehyde 3-phosphate ⇌ CO(2) + 1-deoxy-D-xylulose 5-phosphate(2-)  (intracellular)
   Genes: Selsp_1072 or MetaCyc_GCBU_1102_MONOMER
   KEGG R05636

2. 1-Deoxy-D-xylulose-5-phosphate isomeroreductase, EC 1.1.1.267
   H(+) + NADPH + 1-deoxy-D-xylulose 5-phosphate(2-) ⇌ 2-C-methyl-D-erythritol 4-phosphate(2-) + NADP(+)  (intracellular)
   Genes: Selsp_1437 or MetaCyc_GCBU_1470_MONOMER
   KEGG R05688

3. CTP: 2-C-Methyl-D-erythritol 4-phosphate cytidylyltransferase, EC 2.7.7.60
   H(+) + diphosphate(3-) + 4-CDP-2-C-methyl-D-erythritol(2-) ⇌ H(+) + 2-C-methyl-D-erythritol 4-phosphate(2-) + CTP(3-)  (intracellular)
   Genes: Selsp_0781 or MetaCyc_GCBU_795_MONOMER
   KEGG R05633

4. dimethyallyl diphosphate:NADP+ oxidoreductase, EC 1.17.1.2
   Dimethylallyl diphosphate + H2O + NADP(+) ⇌ H(+) + NADPH + 1-hydroxy-2-methyl-2-(E)-butenyl 4-diphosphate  (intracellular)
   Genes: Selsp_1245 or MetaCyc_GCBU_1276_MONOMER
   KEGG R07219

5. (E)-4-hydroxy-3-methylbut-2-en-1-yl-diphosphate:oxidized ferredoxin oxidoreductase (hydrating), EC 1.17.7.1
   H(+) + 2-C-methyl-D-erythritol 2,4-cyclic diphosphate(2-) + 2 reduced ferredoxin ⇌ 2 oxidized ferredoxin + H2O + 1-hydroxy-2-methyl-2-(E)-butenyl 4-diphosphate  (intracellular)
   Genes: Selsp_1435 or MetaCyc_GCBU_1468_MONOMER
   KEGG R08689

6. R08210, EC 1.17.1.2
   Dimethylallyl diphosphate + H2O + NAD(+) ⇌ H(+) + NADH(2-) + 1-hydroxy-2-methyl-2-(E)-butenyl 4-diphosphate  (intracellular)
   Genes: Selsp_1245
   KEGG R08210

7. isopentenyl-diphosphate:NAD(P)+ oxidoreductase, EC 1.17.1.2
   H2O + NADP(+) + Isopentenyl diphosphate ⇌ H(+) + NADPH + 1-hydroxy-2-methyl-2-(E)-butenyl 4-diphosphate  (intracellular)
   Genes: Selsp_1245 or MetaCyc_GCBU_1276_MONOMER
   KEGG R05884

8. isopentenyl-diphosphate:NAD+ oxidoreductase, EC 1.17.1.2
   H2O + NAD(+) + Isopentenyl diphosphate ⇌ H(+) + NADH(2-) + 1-hydroxy-2-methyl-2-(E)-butenyl 4-diphosphate  (intracellular)
   Genes: Selsp_1245
   KEGG R08209

9. ATP:4-(Cytidine 5'-diphospho)-2-C-methyl-D-erythritol 2-phosphotransferase, EC 2.7.1.148
   H(+) + 4-CDP-2-C-methyl-D-erythritol 2-phosphate + ADP ⇌ 4-CDP-2-C-methyl-D-erythritol(2-) + ATP  (intracellular)
   Genes: Selsp_1641 or MetaCyc_GCBU_1680_MONOMER
   KEGG R05634

10. 2-Phospho-4-(cytidine 5'-diphospho)-2-C-methyl-D-erythritol CMP-lyase (cyclizing), EC 4.6.1.12
   4-CDP-2-C-methyl-D-erythritol 2-phosphate ⇌ 2-C-methyl-D-erythritol 2,4-cyclic diphosphate(2-) + CMP  (intracellular)
   Genes: Selsp_0782 or MetaCyc_GCBU_796_MONOMER
   KEGG R05637

11. Isopentenyl-diphosphate delta3-delta2-isomerase, EC 5.3.3.2
   Dimethylallyl diphosphate ⇌ Isopentenyl diphosphate  (intracellular)
   KEGG R01123

12. GPPSYN-RXN, EC 2.5.1.1, 2.5.1.10, 2.5.1.29
   Dimethylallyl diphosphate + Isopentenyl diphosphate ⇌ Geranyl diphosphate + diphosphate(3-)  (intracellular)
   Genes: Selsp_1071
   KEGG R01658

13. Geranyl-diphosphate:isopentenyl-diphosphate geranyltrans-transferase, EC 2.5.1.1, 2.5.1.10, 2.5.1.29
   Geranyl diphosphate + Isopentenyl diphosphate ⇌ diphosphate(3-) + Farnesyl diphosphate  (intracellular)
   Genes: Selsp_1071
   KEGG R02003

14. (2E,6E)-farnesyl-diphosphate:isopentenyl-diphosphate cistransferase (adding 8 isopentenyl units), EC 2.5.1.31
   Farnesyl diphosphate + 8 Isopentenyl diphosphate ⇌ 8 diphosphate(3-) + Undecaprenyl diphosphate  (intracellular)
   Genes: Selsp_1439 or MetaCyc_GCBU_1472_MONOMER
   KEGG R06447

15. trans,trans-Farnesyl-diphosphate:isopentenyl-diphosphate farnesyltranstransferase, EC 2.5.1.29
   Farnesyl diphosphate + Isopentenyl diphosphate ⇌ diphosphate(3-) + Geranylgeranyl diphosphate  (intracellular)
   Genes: Selsp_1071
   KEGG R02061

16. (2E,6E)-farnesyl-diphosphate:isopentenyl-diphosphate farnesyltranstransferase (adding 4 isopentenyl units), EC 2.5.1.30
   Farnesyl diphosphate + 4 Isopentenyl diphosphate ⇌ 4 diphosphate(3-) + all-trans-Heptaprenyl diphosphate  (intracellular)
   Genes: Selsp_0253 or Selsp_0829 or MetaCyc_GCBU_261_MONOMER or MetaCyc_GCBU_852_MONOMER
   KEGG R09247

Subsystem: Terpenoid backbone biosynthesis